# alpha-Linolenic acid metabolism - Amycolatopsis mediterranei U32
KEGG pathway amd00592
Organism: Amycolatopsis mediterranei U32 (Prokaryotes > Bacteria > Actinomycetota > Amycolatopsis)
Projected from a reference pathway through KEGG orthologs, so not all of it need apply to this organism.
Class: Metabolism > Lipid metabolism

[Reactions]
* OPC8-CoA => trans-2-Enoyl-OPC8-CoA. OPC8-CoA + FAD <=> trans-2-Enoyl-OPC8-CoA + FADH2 (R07888, EC 1.3.3.6). Catalysed by acyl-CoA oxidase: AMED_8080.
* 3-Oxo-OPC8-CoA => OPC6-CoA. OPC6-CoA + Acetyl-CoA <=> CoA + 3-Oxo-OPC8-CoA (R07891, EC 2.3.1.16). Catalysed by acetyl-CoA acyltransferase: fadA (AMED_2631), fadA (AMED_3855), fadA (AMED_4613), fadA (AMED_7190).
* OPC6-CoA => trans-2-Enoyl-OPC6-CoA. OPC6-CoA + FAD <=> trans-2-Enoyl-OPC6-CoA + FADH2 (R07892, EC 1.3.3.6). Catalysed by acyl-CoA oxidase: AMED_8080.
* 3-Oxo-OPC6-CoA => OPC4-CoA. OPC4-CoA + Acetyl-CoA <=> CoA + 3-Oxo-OPC6-CoA (R07895, EC 2.3.1.16). Catalysed by acetyl-CoA acyltransferase: fadA.
* OPC4-CoA => trans-2-Enoyl-OPC4-CoA. OPC4-CoA + FAD <=> trans-2-Enoyl-OPC4-CoA + FADH2 (R07896, EC 1.3.3.6). Catalysed by acyl-CoA oxidase: AMED_8080.
* 3-Oxo-OPC4-CoA => (+)-7-Isojasmonic acid CoA. (+)-7-Isojasmonic acid CoA + Acetyl-CoA <=> CoA + 3-Oxo-OPC4-CoA (R07899, EC 2.3.1.16). Catalysed by acetyl-CoA acyltransferase: fadA.
